# Cardiolipin Biosynthesis CL(16:0/14:0/20:2(11Z,14Z)/20:5(5Z,8Z,11Z,14Z,17Z)) (SMP0205767)

Organism: Homo sapiens
Category: Metabolite Pathway / Metabolic

## Summary
Cardiolipin (CL) is an important component of the inner mitochondrial membrane where it constitutes about 20% of the total lipid composition. It is essential for the optimal function of numerous enzymes that are involved in mitochondrial energy metabolism (Wikipedia). Cardiolipin biosynthesis occurs mainly in the mitochondria, but there also exists an alternative synthesis route for CDP-diacylglycerol that takes place in the endoplasmic reticulum. This second route may supplement this pathway. All membrane-localized enzymes are coloured dark green in the image. First, dihydroxyacetone phosphate (or glycerone phosphate) from glycolysis is used by the cytosolic enzyme glycerol-3-phosphate dehydrogenase [NAD(+)] to synthesize sn-glycerol 3-phosphate. Second, the mitochondrial outer membrane enzyme glycerol-3-phosphate acyltransferase esterifies an acyl-group to the sn-1 position of sn-glycerol 3-phosphate to form 1-acyl-sn-glycerol 3-phosphate (lysophosphatidic acid or LPA). Third, the enzyme 1-acyl-sn-glycerol-3-phosphate acyltransferase converts LPA into phosphatidic acid (PA or 1,2-diacyl-sn-glycerol 3-phosphate) by esterifying an acyl-group to the sn-2 position of the glycerol backbone. PA is then transferred to the inner mitochondrial membrane to continue cardiolipin synthesis. Fourth, magnesium-dependent phosphatidate cytidylyltransferase catalyzes the conversion of PA into CDP-diacylglycerol. Fifth, CDP-diacylglycerol--glycerol-3-phosphate 3-phosphatidyltransferase synthesizes phosphatidylglycerophosphate (PGP). Sixth, phosphatidylglycerophosphatase and protein-tyrosine phosphatase dephosphorylates PGP to form phosphatidylglycerol (PG). Last, cardiolipin synthase catalyzes the synthesis of cardiolipin by transferring a phosphatidyl group from a second CDP-diacylglycerol to PG. It requires a divalent metal cation cofactor.

## Proteins
Glycerol-3-phosphate dehydrogenase [NAD(+)], cytoplasmic (GPD1, P21695); 1-Acyl-sn-glycerol-3-phosphate acyltransferase epsilon (AGPAT5, Q9NUQ2); Phosphatidate cytidylyltransferase 2 (CDS2, O95674); CDP-diacylglycerol--glycerol-3-phosphate 3-phosphatidyltransferase, mitochondrial (PGS1, Q32NB8); Phosphatidylglycerophosphatase and protein-tyrosine phosphatase 1 (PTPMT1, Q8WUK0); Cardiolipin synthase (CRLS1, Q9UJA2); Glycerol-3-phosphate acyltransferase

## Genes in the diagram
GPAM

## Metabolites
CDP-DG(16:0/14:0); Coenzyme A; Cytidine monophosphate; Cytidine triphosphate; Dihydroxyacetone phosphate; Glycerol 3-phosphate; Hydrogen Ion; LysoPA(16:0/0:0); NAD; NADH; PA(16:0/14:0); PG(16:0/16:0); PGP(16:0/14:0); Phosphate; Pyrophosphate; Tetradecanoyl-CoA ; Water

## Reactions among these elements
1. Dihydroxyacetone phosphate + NADH => Glycerol 3-phosphate + NAD; catalysed by Glycerol-3-phosphate dehydrogenase [NAD(+)], cytoplasmic (GPD1)

## References
PMID 16678169, PMID 21173190, PMID 22409430, PMID 16460752, PMID 24549054, PMID 7772607, PMID 14702039, PMID 17974005